Exchange and demand reactions in an organism or community that the file does not name
Subsystem of JX_bin_31_pep (JianfengLiu1/Biohydrogen_GEMs_iMeta), a genome-scale metabolic model of an organism or community that the file does not name. It holds 138 reactions.

Boundary reactions, extracellular space, leaves the system: 2-Phosphoglycolate; 3 CMP; 4-Hydroxy-benzyl alcohol; 5-Methylthio-5-deoxy-D-ribulose 1-phosphate; 5-Methylthio-D-ribose; 6-Phospho-D-gluconate; L-alanine-L-glutamate; Acetaldehyde; N-Acetyl-D-glucosamine; N-Acetyl-L-glutamate; N-Acetyl-D-mannosamine; R Acetoin; Adenine; Ala L asp L; Ala L glu L; D-Alanine; L-Alanine; D-Alanyl-D-alanine; N-Acetyl-D-glucosamine(anhydrous)N-Acetylmuramic acid; L-Arabinose; Arbutin 6-phosphate; Arbutin; L-Arginine; L-Asparagine; L-Aspartate; Biotin; Benzoate; Cellobiose; Cys Gly; Choline; Citrate; CO2; Carbon monoxide; L-Cysteine; Ethanolamine; Fe(III)dicitrate; Ferrypyoverdine P putida KT2440 specific; Formate; D-Fructose; Fumarate; D-Galactose; Galactitol; D-Glucosamine; Glycolaldehyde; D-Glucose; L-Glutamine; L-Glutamate; Gly asn L; Gly asp L; Glycine; Gly glu L; Gly pro L C7H12N2O3; D-Glyceraldehyde; Glycine betaine; Glycerol; Reduced glutathione; Guanine; L-Histidine; Hypoxanthine; L-Isoleucine; Iron bound extracellular staphyloferrin A; Iron bound extracellular staphyloferrin B; L-Leucine; Lipoate; L-Lysine; L-Malate; Maltose; D-Mannose; Methanol; Met L ala L C8H16N2O3S; D-Methionine; L-Methionine; L Methionine S oxide; D-Mannitol; NMN; O2; L Ornithine; Ornithine; L-Phenylalanine; Propionate (n-C3:0); Propanoyl phosphate; L-Proline; L-Prolinylglycine; Proline-histidine-glutamine tripeptide; Putrescine; Pyoverdine P putida specific; D-Sorbitol; D-Serine; L-Serine; Serine-glutamine-glycine tripeptide; Staphyloferrin A; Staphyloferrin B; Succinate; Sucrose; Taurine; Thiamin; L-Threonine; Thymine; Trimethylamine; L-Tryptophan; L-Tyrosine; Uracil; L-Valine; Xanthine; D-Xylose; D-Galacturonate; GLCN; L-Inositol; Coniferol; Acetate; TRHL; Pyruvate; Methanamine; Oxalate; Xylan.
Boundary reactions, extracellular space, both ways: Calcium; Chloride; Co2+; Copper; Fe2+; Iron (Fe3+); Hydrogen; H2O; Hydrogen sulfide; H+; Hydroxylamine; Potassium; Magnesium; Manganese; Sodium; Ammonium; Nitrite; Phosphate; Sulfite; Sulfate; Zinc.
Boundary reactions, cytosol, leaves the system: Lipoate (protein bound); Glycolaldehyde.